Pathway: Valine, leucine and isoleucine degradation - Bacillus subtilis XF-1
KEGG pathway bsx00280
Organism: Bacillus subtilis XF-1 (Prokaryotes > Bacteria > Bacilli > Bacillus)
Projected from a reference pathway through KEGG orthologs, so not all of it need apply to this organism.
Class: Metabolism > Amino acid metabolism

Leucine degradation, leucine => acetoacetate + acetyl-CoA (module M00036, partly present):
Step 1: L-Leucine <=> 4-Methyl-2-oxopentanoate. L-Leucine + 2-Oxoglutarate <=> 4-Methyl-2-oxopentanoate + L-Glutamate (R01090, EC 2.6.1.42). Catalysed by branched-chain amino acid aminotransferase: ilvE (C663_0227), ywaA (C663_3768).
Step 2: 4-Methyl-2-oxopentanoate + Enzyme N6-(lipoyl)lysine => [Dihydrolipoyllysine-residue (2-methylpropanoyl)transferase] S-(3-methylbutanoyl)dihydrolipoyllysine. 4-Methyl-2-oxopentanoate + Thiamin diphosphate <=> 3-Methyl-1-hydroxybutyl-ThPP + CO2 (R07601, EC 1.2.4.4). Catalysed by 2-oxoisovalerate dehydrogenase E1 component subunit alpha: bkdAA (C663_2286); 2-oxoisovalerate dehydrogenase E1 component subunit beta: bkdAB (C663_2285). Then: 3-Methyl-1-hydroxybutyl-ThPP + Enzyme N6-(lipoyl)lysine <=> [Dihydrolipoyllysine-residue (2-methylpropanoyl)transferase] S-(3-methylbutanoyl)dihydrolipoyllysine + Thiamin diphosphate (R07602, EC 1.2.4.4). Catalysed by 2-oxoisovalerate dehydrogenase E1 component subunit alpha: bkdAA; 2-oxoisovalerate dehydrogenase E1 component subunit beta: bkdAB.
Step 3: [Dihydrolipoyllysine-residue (2-methylpropanoyl)transferase] S-(3-methylbutanoyl)dihydrolipoyllysine => 3-Methylbutanoyl-CoA + Enzyme N6-(dihydrolipoyl)lysine. 3-Methylbutanoyl-CoA + Enzyme N6-(dihydrolipoyl)lysine <=> CoA + [Dihydrolipoyllysine-residue (2-methylpropanoyl)transferase] S-(3-methylbutanoyl)dihydrolipoyllysine (R04097, EC 2.3.1.168). Catalysed by 2-oxoisovalerate dehydrogenase E2 component (dihydrolipoyl transacylase): bkdB (C663_2284).
Step 4: Enzyme N6-(dihydrolipoyl)lysine => Enzyme N6-(lipoyl)lysine. Enzyme N6-(dihydrolipoyl)lysine + NAD+ <=> Enzyme N6-(lipoyl)lysine + NADH + H+ (R07618, EC 1.8.1.4). Catalysed by dihydrolipoyl dehydrogenase: acoL (C663_0832), lpdV (C663_2287), pdhD (C663_1504).
Step 5: From the product of step 3: 3-Methylbutanoyl-CoA => 3-Methylcrotonyl-CoA. Reaction R04095. No gene is listed for this step.
Step 6: 3-Methylcrotonyl-CoA => 3-Methylglutaconyl-CoA. Reaction R04138. No gene is listed for this step.
Step 7: 3-Methylglutaconyl-CoA <=> (S)-3-Hydroxy-3-methylglutaryl-CoA. Reaction R02085. No gene is listed for this step.
Step 8: (S)-3-Hydroxy-3-methylglutaryl-CoA => Acetoacetate. (S)-3-Hydroxy-3-methylglutaryl-CoA <=> Acetyl-CoA + Acetoacetate (R01360, EC 4.1.3.4). Catalysed by hydroxymethylglutaryl-CoA lyase: fenN (C663_1879).

Further reactions:
* Propanoyl-CoA => (S)-Methylmalonyl-CoA. ATP + Propanoyl-CoA + HCO3- <=> ADP + Orthophosphate + (S)-Methylmalonyl-CoA (R01859, EC 6.4.1.3). Catalysed by propionyl-CoA carboxylase beta subunit: C663_2273.
* (S)-Methylmalonyl-CoA <=> (R)-Methylmalonyl-CoA. (R)-Methylmalonyl-CoA <=> (S)-Methylmalonyl-CoA (R02765, EC 5.1.99.1). Catalysed by methylmalonyl-CoA/ethylmalonyl-CoA epimerase: C663_2274.
* L-Leucine <=> 4-Methyl-2-oxopentanoate. L-Leucine + H2O + NAD+ <=> 4-Methyl-2-oxopentanoate + Ammonia + NADH + H+ (R01088, EC 1.4.1.9). Catalysed by leucine dehydrogenase: bcd (C663_2289).
* 3-Methyl-2-oxobutanoic acid + Thiamin diphosphate => 2-Methyl-1-hydroxypropyl-ThPP. 3-Methyl-2-oxobutanoic acid + Thiamin diphosphate <=> 2-Methyl-1-hydroxypropyl-ThPP + CO2 (R07599, EC 1.2.4.4). Catalysed by 2-oxoisovalerate dehydrogenase E1 component subunit alpha: bkdAA; 2-oxoisovalerate dehydrogenase E1 component subunit beta: bkdAB.
* 2-Methyl-1-hydroxypropyl-ThPP + Enzyme N6-(lipoyl)lysine <=> [Dihydrolipoyllysine-residue (2-methylpropanoyl)transferase] S-(2-methylpropanoyl)dihydrolipoyllysine + Thiamin diphosphate (R07600, EC 1.2.4.4). Catalysed by 2-oxoisovalerate dehydrogenase E1 component subunit alpha: bkdAA; 2-oxoisovalerate dehydrogenase E1 component subunit beta: bkdAB.
* (S)-3-Methyl-2-oxopentanoic acid + Thiamin diphosphate => 2-Methyl-1-hydroxybutyl-ThPP. (S)-3-Methyl-2-oxopentanoic acid + Thiamin diphosphate <=> 2-Methyl-1-hydroxybutyl-ThPP + CO2 (R07603, EC 1.2.4.4). Catalysed by 2-oxoisovalerate dehydrogenase E1 component subunit alpha: bkdAA; 2-oxoisovalerate dehydrogenase E1 component subunit beta: bkdAB.
* Enzyme N6-(lipoyl)lysine + 2-Methyl-1-hydroxybutyl-ThPP => [Dihydrolipoyllysine-residue (2-methylpropanoyl)transferase] S-(2-methylbutanoyl)dihydrolipoyllysine + Thiamin diphosphate. 2-Methyl-1-hydroxybutyl-ThPP + Enzyme N6-(lipoyl)lysine <=> [Dihydrolipoyllysine-residue (2-methylpropanoyl)transferase] S-(2-methylbutanoyl)dihydrolipoyllysine + Thiamin diphosphate (R07604, EC 1.2.4.4). Catalysed by 2-oxoisovalerate dehydrogenase E1 component subunit alpha: bkdAA; 2-oxoisovalerate dehydrogenase E1 component subunit beta: bkdAB.
* [Dihydrolipoyllysine-residue (2-methylpropanoyl)transferase] S-(2-methylbutanoyl)dihydrolipoyllysine => (S)-2-Methylbutanoyl-CoA + Enzyme N6-(dihydrolipoyl)lysine. (S)-2-Methylbutanoyl-CoA + Enzyme N6-(dihydrolipoyl)lysine <=> CoA + [Dihydrolipoyllysine-residue (2-methylpropanoyl)transferase] S-(2-methylbutanoyl)dihydrolipoyllysine (R03174, EC 2.3.1.168). Catalysed by 2-oxoisovalerate dehydrogenase E2 component (dihydrolipoyl transacylase): bkdB.
* (S)-2-Methylbutanoyl-CoA => 2-Methylbut-2-enoyl-CoA. (S)-2-Methylbutanoyl-CoA + Acceptor <=> 2-Methylbut-2-enoyl-CoA + Reduced acceptor (R03172, EC 1.3.8.1). Catalysed by butyryl-CoA dehydrogenase: acdA (C663_3617).
* 2-Methylacetoacetyl-CoA => Propanoyl-CoA + Acetyl-CoA. Propanoyl-CoA + Acetyl-CoA <=> CoA + 2-Methylacetoacetyl-CoA (R00927, EC 2.3.1.16). Catalysed by acetyl-CoA acyltransferase: fadA (C663_3144).
* Acetyl-CoA <=> Acetoacetyl-CoA. 2 Acetyl-CoA <=> CoA + Acetoacetyl-CoA (R00238, EC 2.3.1.16, 2.3.1.9). Catalysed by acetyl-CoA C-acetyltransferase: yhfS (C663_1059), mmgA (C663_2298); acetyl-CoA acyltransferase: fadA.
* [Dihydrolipoyllysine-residue (2-methylpropanoyl)transferase] S-(2-methylpropanoyl)dihydrolipoyllysine => 2-Methylpropanoyl-CoA + Enzyme N6-(dihydrolipoyl)lysine. 2-Methylpropanoyl-CoA + Enzyme N6-(dihydrolipoyl)lysine <=> CoA + [Dihydrolipoyllysine-residue (2-methylpropanoyl)transferase] S-(2-methylpropanoyl)dihydrolipoyllysine (R02662, EC 2.3.1.168). Catalysed by 2-oxoisovalerate dehydrogenase E2 component (dihydrolipoyl transacylase): bkdB.
* 2-Methylpropanoyl-CoA => 2-Methylprop-2-enoyl-CoA. 2-Methylpropanoyl-CoA + Acceptor <=> 2-Methylprop-2-enoyl-CoA + Reduced acceptor (R02661, EC 1.3.8.1). Catalysed by butyryl-CoA dehydrogenase: acdA.
* (S)-3-Hydroxyisobutyrate <=> (S)-Methylmalonate semialdehyde. (S)-3-Hydroxyisobutyrate + NAD+ <=> (S)-Methylmalonate semialdehyde + NADH + H+ (R05066, EC 1.1.1.31). Catalysed by 3-hydroxyisobutyrate dehydrogenase: ykwC (C663_1439).
* (S)-Methylmalonate semialdehyde => Methylmalonate. (S)-Methylmalonate semialdehyde + NAD+ + H2O <=> Methylmalonate + NADH + H+ (R03869, EC 1.2.1.3). Catalysed by aldehyde dehydrogenase (NAD+): ywdH (C663_3704), aldX (C663_3906), dhaS (C663_1983), aldY (C663_3799).
* Acetoacetate <=> Acetoacetyl-CoA. Succinyl-CoA + Acetoacetate <=> Succinate + Acetoacetyl-CoA (R00410, EC 2.8.3.5). Catalysed by 3-oxoacid CoA-transferase subunit A: C663_3816; 3-oxoacid CoA-transferase subunit B: C663_3815.
* L-Valine <=> 3-Methyl-2-oxobutanoic acid. L-Valine + 2-Oxoglutarate <=> 3-Methyl-2-oxobutanoic acid + L-Glutamate (R01214, EC 2.6.1.42). Catalysed by branched-chain amino acid aminotransferase: ilvE, ywaA.
* L-Valine <=> 3-Methyl-2-oxobutanoic acid. L-Valine + H2O + NAD+ <=> 3-Methyl-2-oxobutanoic acid + Ammonia + NADH + H+ (R01434, EC 1.4.1.9). Catalysed by leucine dehydrogenase: bcd.
* 2-Methyl-3-oxopropanoate => Propanoyl-CoA. 2-Methyl-3-oxopropanoate + CoA + NAD+ <=> Propanoyl-CoA + CO2 + NADH + H+ (R00922, EC 1.2.1.27). Catalysed by malonate-semialdehyde dehydrogenase (acetylating) / methylmalonate-semialdehyde dehydrogenase: iolA (C663_3895).
* L-Isoleucine <=> (S)-3-Methyl-2-oxopentanoic acid. L-Isoleucine + 2-Oxoglutarate <=> (S)-3-Methyl-2-oxopentanoic acid + L-Glutamate (R02199, EC 2.6.1.42). Catalysed by branched-chain amino acid aminotransferase: ilvE, ywaA.
* L-3-Aminoisobutanoate <=> (S)-Methylmalonate semialdehyde. L-3-Aminoisobutanoate + 2-Oxoglutarate <=> (S)-Methylmalonate semialdehyde + L-Glutamate (R04188, EC 2.6.1.22). Catalysed by 4-aminobutyrate aminotransferase / (S)-3-amino-2-methylpropionate transaminase / 5-aminovalerate transaminase: gabT (C663_0383).
